Bacteroidota (hariszaf/metabolic_toy_model): Phenylalanine, tyrosine and tryptophan biosynthesis
Organism: an organism or community that the file does not name
18 reactions and 16 genes.
The model file names no subsystems; reactions are grouped by the subsystem or pathway that their identifiers have in BiGG, VMH, KEGG or MetaCyc, so a group may be only a fragment of its pathway.

1. ATP:shikimate 3-phosphotransferase, EC 2.7.1.71
   ATP + Shikimate => ADP + H+ + 3-phosphoshikimate  (cytosol)
   Genes: ENSB:G5uT25siApv-eP3

2. Phosphoenolpyruvate:3-phosphoshikimate 5-O-(1-carboxyvinyl)-transferase, EC 2.5.1.19
   Phosphoenolpyruvate + 3-phosphoshikimate <=> Phosphate + 5-O--1-Carboxyvinyl-3-phosphoshikimate  (cytosol)
   Genes: ENSB:kCdcDS2thSKbLA2

3. 5-O-(1-Carboxyvinyl)-3-phosphoshikimate phosphate-lyase (chorismate-forming), EC 4.2.3.5
   5-O--1-Carboxyvinyl-3-phosphoshikimate => Phosphate + Chorismate  (cytosol)
   Genes: ENSB:U61BmPKxoGDi4HJ

4. Chorismate pyruvate-lyase (amino-accepting), EC 4.1.3.27
   L-Glutamine + Chorismate => Pyruvate + L-Glutamate + H+ + Anthranilate  (cytosol)
   Genes: ENSB:9G8iVIDrwbzC4M6 and ENSB:gO86441qbpKMf5P

5. N-(5-Phospho-D-ribosyl)anthranilate:pyrophosphate phosphoribosyl-transferase, EC 2.4.2.18
   Anthranilate + PRPP => PPi + H+ + N-5-phosphoribosyl-anthranilate  (cytosol)
   Genes: ENSB:X1pKZ4fb-MKg8B0

6. N-(5-Phospho-beta-D-ribosyl)anthranilate ketol-isomerase, EC 5.3.1.24
   N-5-phosphoribosyl-anthranilate <=> 1-(2-carboxyphenylamino)-1-deoxyribulose 5-phosphate  (cytosol)
   Genes: ENSB:WAtTbf9srU4LT4H

7. 1-(2-Carboxyphenylamino)-1-deoxy-D-ribulose-5-phosphate carboxy-lyase(cyclizing), EC 4.1.1.48
   H+ + 1-(2-carboxyphenylamino)-1-deoxyribulose 5-phosphate => H2O + CO2 + Indoleglycerol phosphate  (cytosol)
   Genes: ENSB:ZJ9W8ef9lPt5CJ8

8. (1S,2R)-1-C-(indol-3-yl)glycerol 3-phosphate D-glyceraldehyde-3-phosphate-lyase, EC 4.1.2.8, 4.2.1.20
   Indoleglycerol phosphate <=> Glyceraldehyde3-phosphate + indol  (cytosol)
   Genes: ENSB:I7tfsoV7gK9X8rt and ENSB:KYT_Wv_bK32mGDC

9. L-serine hydro-lyase (adding indole; L-tryptophan-forming), EC 4.2.1.122, 4.2.1.20
   L-Serine + indol => H2O + L-Tryptophan  (cytosol)
   Genes: ENSB:I7tfsoV7gK9X8rt and ENSB:KYT_Wv_bK32mGDC

10. Chorismate pyruvatemutase, EC 5.4.99.5
   Chorismate => Prephenate  (cytosol)
   Genes: ENSB:oltWEojHNuCvWB_ or ENSB:zOJD_PG8UA92K8-

11. Prephenate:NAD+ oxidoreductase(decarboxylating), EC 1.3.1.12
   NAD + Prephenate => NADH + CO2 + p-hydroxyphenylpyruvate  (cytosol)
   Genes: ENSB:kybyf-ssx_D2z-N or ENSB:kCdcDS2thSKbLA2

12. Prephenate:NADP+ oxidoreductase(decarboxylating), EC 1.3.1.13
   NADP + Prephenate => NADPH + CO2 + p-hydroxyphenylpyruvate  (cytosol)
   Genes: ENSB:kybyf-ssx_D2z-N

13. prephenate hydro-lyase (decarboxylating; phenylpyruvate-forming), EC 4.2.1.51, 4.2.1.91
   H+ + Prephenate => H2O + CO2 + Phenylpyruvate  (cytosol)
   Genes: ENSB:zOJD_PG8UA92K8- or ENSB:oltWEojHNuCvWB_

14. chorismate pyruvate-lyase (amino-accepting; anthranilate-forming), EC 4.1.3.27
   NH3 + Chorismate => H2O + Pyruvate + H+ + Anthranilate  (cytosol)
   Genes: ENSB:9G8iVIDrwbzC4M6 and ENSB:gO86441qbpKMf5P

15. Shikimate:NADP+ 3-oxidoreductase, EC 1.1.1.25, 1.1.1.282
   NADP + Shikimate <=> NADPH + H+ + 3-Dehydroshikimate  (cytosol)
   Genes: ENSB:u5yQv8q2DNhg7qD

16. Phosphoenolpyruvate:D-erythrose-4-phosphate C-(1-carboxyvinyl)transferase (phosphate hydrolysing, 2-carboxy-2-oxoethyl-forming), EC 2.5.1.54, 4.1.2.15
   H2O + Phosphoenolpyruvate + D-Erythrose4-phosphate => Phosphate + DAHP  (cytosol)
   Genes: ENSB:oltWEojHNuCvWB_

17. 2-Dehydro-3-deoxy-D-arabino-heptonate 7-phosphate phosphate-lyase (cyclyzing), EC 4.2.3.4
   DAHP => Phosphate + 5-Dehydroquinate  (cytosol)
   Genes: ENSB:ezgHTTm8k82kZqs

18. 3-Dehydroquinate hydro-lyase, EC 4.2.1.10
   5-Dehydroquinate => H2O + 3-Dehydroshikimate  (cytosol)
   Genes: ENSB:TVIsjkEQ2egV3Eg